One subsystem of ModelinRefCondition_atocophe_c (bgoli/cbmpy-dev), a genome-scale metabolic model of an organism or community that the file does not name: 6 reactions.
The model file names no subsystems; reactions are grouped by the subsystem or pathway that their identifiers have in BiGG, VMH, KEGG or MetaCyc, so a group may be only a fragment of its pathway.

- H+ + L-Glutamate => CO2 + 4-Aminobutanoate in the cytosol. Glutamate Decarboxylase (EC 4.1.1.15), no gene assigned.
- H2O + NADP+ + L-Glutamate <=> H+ + NADPH + 2-Oxoglutarate + Ammonium in the cytosol. glutamate dehydrogenase (NADP) (EC 1.4.1.13, 1.4.1.3, 1.4.1.4), no gene assigned.
- H+ + NADH + 2-Oxoglutarate + L-Glutamine => NAD+ + 2 L-Glutamate in the cytosol. glutamate synthase (NADH2) (EC 1.4.1.14), no gene assigned.
- ATP + L-Glutamate + Ammonium => ADP + H+ + Phosphate + L-Glutamine in the cytosol. glutamine synthetase (EC 6.3.1.2), no gene assigned.
- H2O + L-Glutamine => L-Glutamate + Ammonium in the cytosol. glutaminase (EC 1.4.1.13, 1.4.7.1, 3.5.1.2), no gene assigned.
- ATP + H2O + L-Glutamine + L-Glutamyl-tRNA(Gln) => ADP + H+ + Phosphate + L-Glutamate + L-Glutaminyl-tRNA(Gln) in the cytosol. glutamyl-tRNA(Gln) amidotransferase (EC 6.3.5.7), no gene assigned.

Subsystem: Glutamate metabolism